AGORA2 Enterococcus faecium UAA1022: Alanine and aspartate metabolism
Organism: Enterococcus faecium UAA1022
6 reactions and 8 genes.

1. Alanine Racemase, EC 5.1.1.1
   L-alanine <=> D-alanine  (cytosol)
   Genes: 1158548.3.186.peg
   Rhea 20252; KEGG R00401; MetaNetX MNXR95693

2. D-alanine--D-alanine ligase (EC 6.3.2.4)
   2 D-alanine + ATP => ADP + D-Alanyl-D-alanine + H+ + phosphate  (cytosol)
   MetaNetX MNXR614

3. Argininosuccinate Lyase, EC 4.3.2.1
   N(omega)-(L-Arginino)succinate <=> L-arginine + Fumarate  (cytosol)
   Genes: 1158548.3.1177_25.peg
   Rhea 24023; KEGG R01086; MetaNetX MNXR95948

4. Asparagine Synthase (Glutamine-Hydrolysing), EC 6.3.5.4
   L-aspartate + ATP + L-glutamine + H2O => AMP + L-asparagine + L-glutamate + H+ + Diphosphate  (cytosol)
   Genes: 1158548.3.685_11.peg
   Rhea 12231; KEGG R00578; MetaNetX MNXR96059

5. L-Asparagine Amidohydrolase / Cyanoamino Acid Metabolism / Nitrogen Metabolism Ec:3.5.1.1 Ec:3.5.1.38
   L-asparagine + H2O => L-aspartate + Ammonium  (cytosol)
   Genes: 1158548.3.1704_15.peg
   MetaNetX MNXR81754

6. Aspartate Transaminase, EC 2.6.1.1
   2-Oxoglutarate + L-aspartate <=> L-glutamate + Oxaloacetate  (cytosol)
   Genes: 1158548.3.1782.peg or 1158548.3.1914.peg or 1158548.3.2115.peg or 1158548.3.2191.peg
   Rhea 21827; KEGG R00355; MetaNetX MNXR96079

Genes: 1158548.3.186.peg, 1158548.3.1177_25.peg, 1158548.3.685_11.peg, 1158548.3.1782.peg, 1158548.3.1914.peg, 1158548.3.2115.peg, 1158548.3.2191.peg, 1158548.3.1704_15.peg